A KEGG organism pathway
Organism: Maribacter litopenaei (Prokaryotes > Bacteria > Bacteroidota > Maribacter)
Projected from a reference pathway through KEGG orthologs, so not all of it need apply to this organism.
Only part of this genome's gene assignments is listed here.

## Reaction sequence 1
(1) D-Fructose 6-phosphate + D-Glyceraldehyde 3-phosphate <=> D-Erythrose 4-phosphate + D-Xylulose 5-phosphate (R01067, EC 2.2.1.1). Catalysed by transketolase: NYZ99_11850.
(2) D-Erythrose 4-phosphate + D-Fructose 6-phosphate <=> Sedoheptulose 7-phosphate + D-Glyceraldehyde 3-phosphate. Sedoheptulose 7-phosphate + D-Glyceraldehyde 3-phosphate <=> D-Erythrose 4-phosphate + D-Fructose 6-phosphate (R08575, EC 2.2.1.2). Catalysed by transaldolase: fsa (NYZ99_11840).
(3) Sedoheptulose 7-phosphate + D-Glyceraldehyde 3-phosphate <=> D-Ribose 5-phosphate + D-Xylulose 5-phosphate (R01641, EC 2.2.1.1). Catalysed by transketolase: NYZ99_11850.
(4) D-Xylulose 5-phosphate <=> D-Ribulose 5-phosphate. D-Ribulose 5-phosphate <=> D-Xylulose 5-phosphate (R01529, EC 5.1.3.1). Catalysed by ribulose-phosphate 3-epimerase: rpe (NYZ99_14400).
(5) D-Ribulose 5-phosphate <=> D-Ribose 5-phosphate. D-Ribose 5-phosphate <=> D-Ribulose 5-phosphate (R01056, EC 5.3.1.6). Catalysed by ribose 5-phosphate isomerase B: rpiB (NYZ99_19905).

## Reaction sequence 2 (genes listed for only part of it)
(1) L-Aspartate => 4-Phospho-L-aspartate. Reaction R00480.
(2) 4-Phospho-L-aspartate => L-Aspartate 4-semialdehyde. Reaction R02291.
(3) L-Aspartate 4-semialdehyde => (2S,4S)-4-Hydroxy-2,3,4,5-tetrahydrodipicolinate. L-Aspartate 4-semialdehyde + Pyruvate <=> (2S,4S)-4-Hydroxy-2,3,4,5-tetrahydrodipicolinate + H2O (R10147, EC 4.3.3.7). Catalysed by 4-hydroxy-tetrahydrodipicolinate synthase: dapA (NYZ99_09320).
(4) (2S,4S)-4-Hydroxy-2,3,4,5-tetrahydrodipicolinate => 2,3,4,5-Tetrahydrodipicolinate. 2,3,4,5-Tetrahydrodipicolinate + NAD+ + H2O <=> (2S,4S)-4-Hydroxy-2,3,4,5-tetrahydrodipicolinate + NADH + H+ (R04198, EC 1.17.1.8). Catalysed by 4-hydroxy-tetrahydrodipicolinate reductase: dapB (NYZ99_06755). Alternatively: 2,3,4,5-Tetrahydrodipicolinate + NADP+ + H2O <=> (2S,4S)-4-Hydroxy-2,3,4,5-tetrahydrodipicolinate + NADPH + H+ (R04199, EC 1.17.1.8). Catalysed by 4-hydroxy-tetrahydrodipicolinate reductase: dapB.
(5) 2,3,4,5-Tetrahydrodipicolinate => LL-2,6-Diaminoheptanedioate. LL-2,6-Diaminoheptanedioate + 2-Oxoglutarate <=> 2,3,4,5-Tetrahydrodipicolinate + L-Glutamate + H2O (R07613, EC 2.6.1.83). Catalysed by LL-diaminopimelate aminotransferase: NYZ99_14615.
(6) LL-2,6-Diaminoheptanedioate <=> meso-2,6-Diaminoheptanedioate (R02735, EC 5.1.1.7). Catalysed by diaminopimelate epimerase: dapF (NYZ99_10665).
(7) meso-2,6-Diaminoheptanedioate => L-Lysine. Reaction R00451.

## Reaction sequence 3 (genes listed for only part of it)
(1) L-Glutamate => L-Glutamyl 5-phosphate. ATP + L-Glutamate <=> ADP + L-Glutamyl 5-phosphate (R00239, EC 2.7.2.11). Catalysed by glutamate 5-kinase: proB (NYZ99_16735).
(2) L-Glutamyl 5-phosphate => L-Glutamate 5-semialdehyde. Reaction R03313.
(3) L-Glutamate 5-semialdehyde => (S)-1-Pyrroline-5-carboxylate. L-Glutamate 5-semialdehyde <=> (S)-1-Pyrroline-5-carboxylate + H2O (R03314). Non-enzymatic.
(4) (S)-1-Pyrroline-5-carboxylate => L-Proline. L-Proline + NADP+ <=> (S)-1-Pyrroline-5-carboxylate + NADPH + H+ (R01251, EC 1.5.1.2). Catalysed by pyrroline-5-carboxylate reductase: proC (NYZ99_16730), proC (NYZ99_17285).

## Further reactions
  Pyruvate => (S)-2-Acetolactate. (S)-2-Acetolactate + CO2 <=> 2 Pyruvate (R00226, EC 2.2.1.6). Catalysed by acetolactate synthase I/II/III large subunit: ilvB (NYZ99_08110).
  (S)-2-Acetolactate <=> 3-Hydroxy-3-methyl-2-oxobutanoic acid (R05071, EC 1.1.1.86). Catalysed by ketol-acid reductoisomerase: ilvC (NYZ99_08125).
  3-Hydroxy-3-methyl-2-oxobutanoic acid => (R)-2,3-Dihydroxy-3-methylbutanoate. (R)-2,3-Dihydroxy-3-methylbutanoate + NADP+ <=> 3-Hydroxy-3-methyl-2-oxobutanoic acid + NADPH + H+ (R04440, EC 1.1.1.86). Catalysed by ketol-acid reductoisomerase: ilvC.
  2-Oxobutanoate => (S)-2-Aceto-2-hydroxybutanoate. Pyruvate + 2-Oxobutanoate <=> (S)-2-Aceto-2-hydroxybutanoate + CO2 (R08648, EC 2.2.1.6). Catalysed by acetolactate synthase I/II/III large subunit: ilvB.
  (S)-2-Aceto-2-hydroxybutanoate <=> (R)-3-Hydroxy-3-methyl-2-oxopentanoate (R05069, EC 1.1.1.86). Catalysed by ketol-acid reductoisomerase: ilvC.
  (R)-3-Hydroxy-3-methyl-2-oxopentanoate => (R)-2,3-Dihydroxy-3-methylpentanoate. (R)-2,3-Dihydroxy-3-methylpentanoate + NADP+ <=> (R)-3-Hydroxy-3-methyl-2-oxopentanoate + NADPH + H+ (R05068, EC 1.1.1.86). Catalysed by ketol-acid reductoisomerase: ilvC.
  N-Acetyl-L-glutamate => N-Acetyl-L-glutamate 5-phosphate. ATP + N-Acetyl-L-glutamate <=> ADP + N-Acetyl-L-glutamate 5-phosphate (R02649, EC 2.7.2.8). Catalysed by acetylglutamate kinase: argB (NYZ99_17315).
  N-Acetyl-L-citrulline => L-Citrulline. N-Acetyl-L-citrulline + H2O <=> Acetate + L-Citrulline (R09107, EC 3.5.1.16). Catalysed by acetylornithine deacetylase: NYZ99_17320.
  N-(L-Arginino)succinate => L-Arginine + Fumarate. N-(L-Arginino)succinate <=> Fumarate + L-Arginine (R01086, EC 4.3.2.1). Catalysed by argininosuccinate lyase: argH (NYZ99_17325).
  5-O-(1-Carboxyvinyl)-3-phosphoshikimate => Chorismate. 5-O-(1-Carboxyvinyl)-3-phosphoshikimate <=> Chorismate + Orthophosphate (R01714, EC 4.2.3.5). Catalysed by chorismate synthase: aroC (NYZ99_09760).
  D-Glyceraldehyde 3-phosphate <=> 3-Phospho-D-glyceroyl phosphate. D-Glyceraldehyde 3-phosphate + Orthophosphate + NAD+ <=> 3-Phospho-D-glyceroyl phosphate + NADH + H+ (R01061, EC 1.2.1.12). Catalysed by glyceraldehyde 3-phosphate dehydrogenase (phosphorylating): NYZ99_10675.
  2-Phospho-D-glycerate <=> Phosphoenolpyruvate. 2-Phospho-D-glycerate <=> Phosphoenolpyruvate + H2O (R00658, EC 4.2.1.11). Catalysed by enolase 1/2/3: eno (NYZ99_03895).
  L-Threonine => 2-Oxobutanoate. L-Threonine <=> 2-Oxobutanoate + Ammonia (R00996, EC 4.3.1.19). Catalysed by threonine dehydratase: ilvA (NYZ99_08130).
  L-Methionine => S-Adenosyl-L-methionine. Orthophosphate + Diphosphate + S-Adenosyl-L-methionine <=> ATP + L-Methionine + H2O (R00177, EC 2.5.1.6). Catalysed by S-adenosylmethionine synthetase: metK (NYZ99_14850).
  L-Cystathionine => L-Cysteine. L-Cystathionine + H2O <=> L-Cysteine + Ammonia + 2-Oxobutanoate (R01001, EC 4.4.1.1). Catalysed by cystathionine gamma-lyase: NYZ99_08650.
  Anthranilate => N-(5-Phospho-D-ribosyl)anthranilate. N-(5-Phospho-D-ribosyl)anthranilate + Diphosphate <=> Anthranilate + 5-Phospho-alpha-D-ribose 1-diphosphate (R01073, EC 2.4.2.18). Catalysed by anthranilate phosphoribosyltransferase: trpD (NYZ99_13705).
  1-(2-Carboxyphenylamino)-1-deoxy-D-ribulose 5-phosphate => Indoleglycerol phosphate. 1-(2-Carboxyphenylamino)-1-deoxy-D-ribulose 5-phosphate <=> Indoleglycerol phosphate + CO2 + H2O (R03508, EC 4.1.1.48). Catalysed by indole-3-glycerol phosphate synthase: trpC (NYZ99_13710).
  Indoleglycerol phosphate => L-Tryptophan. L-Serine + Indoleglycerol phosphate <=> L-Tryptophan + D-Glyceraldehyde 3-phosphate + H2O (R02722, EC 4.2.1.20). Catalysed by tryptophan synthase alpha chain: trpA (NYZ99_13725).
  N-Acetylornithine => L-Ornithine. N-Acetylornithine + H2O <=> Acetate + L-Ornithine (R00669, EC 3.5.1.16). Catalysed by acetylornithine deacetylase: NYZ99_17320.
  D-Fructose 1,6-bisphosphate <=> D-Glyceraldehyde 3-phosphate. D-Fructose 1,6-bisphosphate <=> Glycerone phosphate + D-Glyceraldehyde 3-phosphate (R01068, EC 4.1.2.13). Catalysed by fructose-bisphosphate aldolase, class II: fbaA (NYZ99_14330).
  (R)-2-Methylmalate => 2-Methylmaleate. (R)-2-Methylmalate <=> 2-Methylmaleate + H2O (R03896, EC 4.2.1.35). Catalysed by 3-isopropylmalate/(R)-2-methylmalate dehydratase small subunit: leuD (NYZ99_08165).
  2-Methylmaleate => D-erythro-3-Methylmalate. 2-Methylmaleate + H2O <=> D-erythro-3-Methylmalate (R03898, EC 4.2.1.35). Catalysed by 3-isopropylmalate/(R)-2-methylmalate dehydratase small subunit: leuD.
  D-erythro-3-Methylmalate => 2-Oxobutanoate. 2-Oxobutanoate + CO2 + NADH + H+ <=> D-erythro-3-Methylmalate + NAD+ (R00994, EC 1.1.1.85). Catalysed by 3-isopropylmalate dehydrogenase: leuB (NYZ99_09585).
  3-Phospho-D-glycerate <=> 3-Phosphonooxypyruvate. 3-Phospho-D-glycerate + NAD+ <=> 3-Phosphonooxypyruvate + NADH + H+ (R01513, EC 1.1.1.95). Catalysed by D-3-phosphoglycerate dehydrogenase / 2-oxoglutarate reductase: NYZ99_01220.
  1-(5-Phospho-D-ribosyl)-ATP => Phosphoribosyl-AMP. 1-(5-Phospho-D-ribosyl)-ATP + H2O <=> Phosphoribosyl-AMP + Diphosphate (R04035, EC 3.6.1.31). Catalysed by phosphoribosyl-AMP cyclohydrolase / phosphoribosyl-ATP pyrophosphohydrolase: hisIE (NYZ99_09045).
  Phosphoribosyl-AMP => 5-(5-Phospho-D-ribosylaminoformimino)-1-(5-phosphoribosyl)-imidazole-4-carboxamide. Phosphoribosyl-AMP + H2O <=> 5-(5-Phospho-D-ribosylaminoformimino)-1-(5-phosphoribosyl)-imidazole-4-carboxamide (R04037, EC 3.5.4.19). Catalysed by phosphoribosyl-AMP cyclohydrolase / phosphoribosyl-ATP pyrophosphohydrolase: hisIE.
  5-(5-Phospho-D-ribosylaminoformimino)-1-(5-phosphoribosyl)-imidazole-4-carboxamide <=> N-(5'-Phospho-D-1'-ribulosylformimino)-5-amino-1-(5''-phospho-D-ribosyl)-4-imidazolecarboxamide (R04640, EC 5.3.1.16). Catalysed by phosphoribosylformimino-5-aminoimidazole carboxamide ribotide isomerase: hisA (NYZ99_09020).
  N-(5'-Phospho-D-1'-ribulosylformimino)-5-amino-1-(5''-phospho-D-ribosyl)-4-imidazolecarboxamide => D-erythro-1-(Imidazol-4-yl)glycerol 3-phosphate. N-(5'-Phospho-D-1'-ribulosylformimino)-5-amino-1-(5''-phospho-D-ribosyl)-4-imidazolecarboxamide + L-Glutamine <=> D-erythro-1-(Imidazol-4-yl)glycerol 3-phosphate + 1-(5'-Phosphoribosyl)-5-amino-4-imidazolecarboxamide + L-Glutamate (R04558, EC 4.3.2.10). Catalysed by imidazole glycerol-phosphate synthase subunit HisH: hisH (NYZ99_09010).
  3-Methyl-2-oxobutanoic acid => alpha-Isopropylmalate. alpha-Isopropylmalate + CoA <=> Acetyl-CoA + 3-Methyl-2-oxobutanoic acid + H2O (R01213, EC 2.3.3.13). Catalysed by 2-isopropylmalate synthase: NYZ99_09590.
  alpha-Isopropylmalate => (2R,3S)-3-Isopropylmalate. (2R,3S)-3-Isopropylmalate <=> alpha-Isopropylmalate (R10170, EC 4.2.1.33). Catalysed by 3-isopropylmalate/(R)-2-methylmalate dehydratase small subunit: leuD.
  (2R,3S)-3-Isopropylmalate => 4-Methyl-2-oxopentanoate. (2R,3S)-3-Isopropylmalate + NAD+ <=> 4-Methyl-2-oxopentanoate + CO2 + NADH + H+ (R10052, EC 1.1.1.85). Catalysed by 3-isopropylmalate dehydrogenase: leuB.
  L-Serine => Pyruvate. L-Serine <=> Pyruvate + Ammonia (R00220, EC 4.3.1.19). Catalysed by threonine dehydratase: ilvA.
  (S)-1-Pyrroline-5-carboxylate => L-Proline. L-Proline + NAD+ <=> (S)-1-Pyrroline-5-carboxylate + NADH + H+ (R01248, EC 1.5.1.2). Catalysed by pyrroline-5-carboxylate reductase: proC.

The pathway described above: Biosynthesis of amino acids - Maribacter litopenaei
KEGG pathway mlio01230
Class: Pathway map

## Modules complete in this genome
  Pentose phosphate pathway, non-oxidative phase, fructose-6P => ribose-5P (M00007)
